One subsystem of Path2Models BMID000000140378, a genome-scale metabolic model of Rhizobium leguminosarum bv. trifolii (strain WSM2304): 14 reactions and 22 genes.
The model assigns no subsystems; reactions are grouped by the KEGG pathway of their KEGG reaction, so a group may be only a fragment of its pathway. Arrows are two-way because the pipeline did not curate directions.

1. UDP-N-acetylmuramoyl-L-alanyl-D-glutamyl-meso-2,6-diaminoheptanedioate:D-alanyl-D-alanine ligase(ADP-forming), EC 6.3.2.10, 6.3.2.15
   H(+) + UDP-N-acetylmuramoyl-L-alanyl-D-glutamyl-6-carboxy-L-lysyl-D-alanyl-D-alanine + ADP + phosphate ⇌ UDP-N-acetylmuramoyl-L-alanyl-D-gamma-glutamyl-meso-2,6-diaminoheptanedioate(4-) + ATP + D-alanyl-D-alanine  (intracellular)
   Genes: Rleg2_2598 or MetaCyc_GJB3_2632_MONOMER

2. D-alanine:D-alanine ligase (ADP-forming), EC 6.3.2.4
   H(+) + D-alanyl-D-alanine + ADP + phosphate ⇌ 2 D-alanine zwitterion + ATP  (intracellular)
   Genes: Rleg2_2101 or Rleg2_2589 or MetaCyc_GJB3_2132_MONOMER or MetaCyc_GJB3_2623_MONOMER

3. UDP-N-acetylmuramoyl-L-alanyl-D-glutamyl-L-lysine:alanyl-D-alanine ligase (ADP-forming), EC 6.3.2.10
   H(+) + ADP + UDP-N-acetyl-alpha-D-muramoyl-L-alanyl-gamma-D-glutamyl-L-lysyl-D-alanyl-D-alanine + phosphate ⇌ ATP + D-alanyl-D-alanine + UDP-N-acetylmuramoyl-L-alanyl-D-gamma-glutamyl-L-lysine(3-)  (intracellular)
   Genes: Rleg2_2598

4. UDP-N-acetylmuramoyl-L-alanyl-D-glutamate:(L)-meso-2,6-diaminoheptanedioate gamma-ligase (ADP-forming), EC 6.3.2.13
   H(+) + UDP-N-acetylmuramoyl-L-alanyl-D-gamma-glutamyl-meso-2,6-diaminoheptanedioate(4-) + ADP + phosphate ⇌ ATP + meso-2,6-diaminopimelic acid dizwitterion + UDP-N-acetylmuramoyl-L-alanyl-D-glutamate(4-)  (intracellular)
   Genes: Rleg2_2599 or MetaCyc_GJB3_2633_MONOMER

5. UDP-N-acetylmuramoyl-L-alanine:D-glutamate ligase(ADP-forming), EC 6.3.2.9
   H(+) + ADP + phosphate + UDP-N-acetylmuramoyl-L-alanyl-D-glutamate(4-) ⇌ UDP-N-acetylmuramoyl-L-alaninate(3-) + ATP + D-glutamate  (intracellular)
   Genes: Rleg2_2596 or MetaCyc_GJB3_2630_MONOMER

6. UDP-N-acetylmuramate:L-alanine ligase (ADP-forming), EC 6.3.2.8
   H(+) + UDP-N-acetylmuramoyl-L-alaninate(3-) + ADP + phosphate ⇌ ATP + L-alanine zwitterion + UDP-N-acetyl-alpha-D-muramate  (intracellular)
   Genes: Rleg2_2593 or MetaCyc_GJB3_2627_MONOMER

7. UDP-N-acetylmuramate:NADP+ oxidoreductase, EC 1.1.1.158
   H(+) + NADH(2-) + UDP-N-acetyl-3-O-(1-carboxylatovinyl)-alpha-D-glucosamine ⇌ UDP-N-acetyl-alpha-D-muramate + NAD(+)  (intracellular)
   Genes: Rleg2_2592

8. UDP-N-acetylmuramate:NADP+ oxidoreductase, EC 1.1.1.158
   H(+) + UDP-N-acetyl-3-O-(1-carboxylatovinyl)-alpha-D-glucosamine + NADPH ⇌ NADP(+) + UDP-N-acetyl-alpha-D-muramate  (intracellular)
   Genes: Rleg2_2592 or MetaCyc_GJB3_2626_MONOMER

9. undecaprenyl-diphosphate phosphohydrolase, EC 3.6.1.27
   H2O + Undecaprenyl diphosphate ⇌ H(+) + ditrans,octacis-undecaprenyl phosphate + phosphate  (intracellular)
   Genes: Rleg2_4321 or MetaCyc_GJB3_4387_MONOMER

10. UDPMurAc(oyl-L-Ala-D-gamma-Glu-L-Lys-D-Ala-D-Ala):undecaprenyl-phosphate phospho-N-acetylmuramoyl-pentapeptide-transferase, EC 2.7.8.13
   undecaprenyldiphosphonato-N-acetylmuramoyl-L-alanyl-D-gamma-glutamyl-L-lysyl-D-alanyl-D-alanine + UMP(2-) ⇌ UDP-N-acetyl-alpha-D-muramoyl-L-alanyl-gamma-D-glutamyl-L-lysyl-D-alanyl-D-alanine + ditrans,octacis-undecaprenyl phosphate  (intracellular)
   Genes: Rleg2_2597

11. UDP-N-acetylmuramoyl-L-alanyl-gamma-D-glutamyl-meso-2,6-diaminopimeloyl-D-alanyl-D-alanine:undecaprenyl-phosphate phospho-N-acetylmuramoyl-pentapeptide-transferase, EC 2.7.8.13
   UDP-N-acetylmuramoyl-L-alanyl-D-glutamyl-6-carboxy-L-lysyl-D-alanyl-D-alanine + ditrans,octacis-undecaprenyl phosphate ⇌ N-acetylmuramoyl-L-alanyl-D-glutamyl-meso-2,6-diaminopimelyl-D-alanyl-D-alanine-diphosphoundecaprenol + UMP(2-)  (intracellular)
   Genes: Rleg2_2597 or MetaCyc_GJB3_2631_MONOMER

12. UDP-N-acetyl-D-glucosamine:undecaprenyl-diphospho-N-acetylmuramoyl-L-alanyl-gamma-D-glutamyl-meso-2,6-diaminopimeloyl-D-alanyl-D-alanine 4-beta-N-acetylglucosaminlytransferase, EC 2.4.1.227
   H(+) + N-acetylmuramoyl-L-alanyl-D-glutamyl-meso-2,6-diaminopimelyl-D-alanyl-D-alanine-diphosphoundecaprenyl-N-acetylglucosamine + UDP ⇌ N-acetylmuramoyl-L-alanyl-D-glutamyl-meso-2,6-diaminopimelyl-D-alanyl-D-alanine-diphosphoundecaprenol + UDP-N-acetyl-alpha-D-glucosamine(2-)  (intracellular)
   Genes: Rleg2_2594 or MetaCyc_GJB3_2628_MONOMER

13. Phosphoenolpyruvate:UDP-N-acetyl-D-glucosamine 1-carboxyvinyl-transferase, EC 2.5.1.7
   UDP-N-acetyl-alpha-D-glucosamine(2-) + phosphoenolpyruvate ⇌ UDP-N-acetyl-3-O-(1-carboxylatovinyl)-alpha-D-glucosamine + phosphate  (intracellular)
   Genes: Rleg2_0237 or MetaCyc_GJB3_241_MONOMER

14. UDP-N-acetyl-D-glucosamine:N-acetyl-alpha-D-muramyl(oyl-L-Ala-gamma-D-Glu-L-Lys-D-Ala-D-Ala)-diphosphoundecaprenol 4-beta-N-acetylglucosaminlytransferase, EC 2.4.1.227
   H(+) + undecaprenyldiphosphonato-N-acetyl-(N-acetylglucosaminyl)muramoyl-L-alanyl-gamma-D-glutamyl-L-lysyl-D-alanyl-D-alanine + UDP ⇌ undecaprenyldiphosphonato-N-acetylmuramoyl-L-alanyl-D-gamma-glutamyl-L-lysyl-D-alanyl-D-alanine + UDP-N-acetyl-alpha-D-glucosamine(2-)  (intracellular)
   Genes: Rleg2_2594 or MetaCyc_GJB3_2628_MONOMER

Genes: Rleg2_2598, MetaCyc_GJB3_2632_MONOMER, Rleg2_2599, MetaCyc_GJB3_2633_MONOMER, Rleg2_2593, MetaCyc_GJB3_2627_MONOMER, Rleg2_2596, MetaCyc_GJB3_2630_MONOMER, Rleg2_2101, Rleg2_2589, MetaCyc_GJB3_2132_MONOMER, MetaCyc_GJB3_2623_MONOMER, Rleg2_0237, MetaCyc_GJB3_241_MONOMER, Rleg2_2592, MetaCyc_GJB3_2626_MONOMER, Rleg2_4321, MetaCyc_GJB3_4387_MONOMER, Rleg2_2594, MetaCyc_GJB3_2628_MONOMER, Rleg2_2597, MetaCyc_GJB3_2631_MONOMER

Subsystem: Peptidoglycan biosynthesis